Reactions with no subsystem in an organism or community that the file does not name (part 2 of 3)
Subsystem of output_pathwaytools_HS (PaulineGHG/aucomana), a genome-scale metabolic model of an organism or community that the file does not name. It holds 569 reactions and 540 genes.

188. glutamate-ammonia ligase adenylyltransferase
   ATP + a [glutamine-synthetase]-L-tyrosine → a [glutamine synthetase]-O4-(5'-adenylyl)-L-tyrosine + diphosphate  (cytosol)
   Genes: EcHS_A3230

189. glucokinase
   a D-hexose + ATP → D-hexose 6-phosphate + ADP + H+  (cytosol)
   Genes: EcHS_A2525

190. L-idonate 2-dehydrogenase
   NADP+ + L-idonate → 5-dehydro-D-gluconate + NADPH + H+  (cytosol)
   Genes: EcHS_A4523

191. low-specificity L-threonine aldolase
   L-allo-threonine ⇌ glycine + acetaldehyde  (cytosol)
   Genes: EcHS_A0974

192. aldehyde ferredoxin oxidoreductase
   acetaldehyde + H2O + 2 an oxidized ferredoxin [iron-sulfur] cluster → acetate + 3 H+ + 2 a reduced ferredoxin [iron-sulfur] cluster  (cytosol)
   Genes: EcHS_A1754

193. low-specificity L-threonine aldolase
   L-threo-3-phenylserine ⇌ glycine + benzaldehyde  (cytosol)
   Genes: EcHS_A0974

194. low-specificity L-threonine aldolase
   4-hydroxy-L-threonine ⇌ glycine + glycolaldehyde  (cytosol)
   Genes: EcHS_A0974

195. L(+)-tartrate dehydratase
   L-tartrate → H2O + oxaloacetate  (cytosol)
   Genes: (EcHS_A3241) or (EcHS_A3242)

196. maltose-6'-phosphate glucosidase
   α-maltose 6'-phosphate + H2O → D-glucopyranose + D-glucopyranose 6-phosphate  (cytosol)
   Genes: EcHS_A3893

197. mannose-1-phosphate guanylyltransferase
   GDP + H+ + α-D-mannose 1-phosphate → phosphate + GDP-α-D-mannose  (cytosol)
   Genes: EcHS_A2173

198. methionyl-tRNA formyltransferase
   an N10-formyltetrahydrofolate + an L-methionyl-[initiator tRNAMet] → a tetrahydrofolate + an N-formyl-L-methionyl-[initiator tRNAmet] + H+  (cytosol)
   Genes: EcHS_A3481

199. hydrogenase
   2 H+ + 2 e- → H2  (cytosol)
   Genes: (EcHS_A2619) or (EcHS_A2613) or (EcHS_A2620) or (EcHS_A2621) or (EcHS_A2616) or (EcHS_A2623)

200. Ni/Fe-hydrogenase 1 B-type cytochrome subunit HyaC
   2 H2 + dioxygen → 2 H2O  (cytosol)
   Genes: EcHS_A1082

201. N-methyl-L-tryptophan oxidase
   an Nα-methyl L-amino acid + dioxygen + H2O → an L-amino acid + formaldehyde + hydrogen peroxide  (cytosol)
   Genes: EcHS_A1182

202. aldehyde ferredoxin oxidoreductase
   formaldehyde + H2O + 2 an oxidized ferredoxin [iron-sulfur] cluster → formate + 3 H+ + 2 a reduced ferredoxin [iron-sulfur] cluster  (cytosol)
   Genes: EcHS_A1754

203. RXN-9559
   norfuraneol + formaldehyde → 4-hydroxy-5-methyl-2-methylene-3(2H)-furanone + H2O  (cytosol)

204. flavin reductase domain protein
   2 H+ + riboflavin + NADPH → reduced riboflavin + NADP+  (cytosol)
   Genes: (EcHS_A3927) or (EcHS_A1546) or (EcHS_A1046) or (EcHS_A1122)

205. peptidylprolyl isomerase
   a [protein]-L-proline (ω = 180) ⇌ a [protein]-L-proline (ω = 0)  (cytosol)
   Genes: (EcHS_A0030) or (EcHS_A0513) or (EcHS_A0059) or (EcHS_A4457) or (EcHS_A0600) or (EcHS_A3543) or (EcHS_A3992) or (EcHS_A3559) or (EcHS_A0518) or (EcHS_A3545)

206. phosphoglycerol transferase I
   an osmoregulated periplasmic glucan + an L-1-phosphatidyl-sn-glycerol ⇌ a 1,2-diacyl-sn-glycerol + H+ + an osmoregulated periplasmic glucan with phosphoglycerol substituent  (cytosol)
   Genes: EcHS_A4591

207. Phenylpyruvate keto-enol-isomerase
   3-phenyl-2-oxopropanoate ⇌ enol-phenylpyruvate  (cytosol)

208. phosphoserine phosphatase
   L(or D)-O-phosphoserine + H2O + H+ → serine + phosphate  (cytosol)
   Genes: EcHS_A4623

209. pyrazinamidase/nicotinamidase
   pyrazinamide + H2O → ammonium + pyrazine-2-carboxylate  (cytosol)
   Genes: EcHS_A1852

210. 1-pyrroline-5-carboxylate dehydrogenase
   (S)-1-pyrroline-5-carboxylate + 2 H2O + NAD+ → H+ + L-glutamate + NADH  (cytosol)
   Genes: EcHS_A1129

211. aromatic-amino-acid transaminase
   an aromatic amino acid + 2-oxoglutarate ⇌ an aromatic 2-oxo-acid + L-glutamate  (cytosol)
   Genes: EcHS_A4294

212. tetrahydrofolate synthase/dihydrofolate synthase
   a (6S)-5-formyltetrahydrofolate + L-glutamate + ATP → a (6S)-5-formyltetrahydrofolate + ADP + phosphate  (cytosol)
   Genes: EcHS_A2466

213. tRNA-queuosine glutamyltransferase
   queuosine at position 34 of a tRNAAsp + ATP + L-glutamate → glutamyl-queuosine at position 34 of a tRNAAsp + AMP + diphosphate + 2 H+  (cytosol)
   Genes: EcHS_A0147

214. ribosomal protein S6 modification protein
   a [protein] C-terminal L-glutamate + L-glutamate + ATP → a [protein] C-terminal α-L-glutamate-α-L-glutamate + ADP + phosphate + H+  (cytosol)
   Genes: EcHS_A0955

215. quinone oxidoreductase
   H+ + NADPH + 2 a quinone → NADP+ + 2 a semiquinone  (cytosol)
   Genes: EcHS_A4291

216. oxygen-insensitive NADPH nitroreductase
   a C-nitro compound + 2 NADPH + 2 H+ → a hydroxylamino group-containing compound + 2 NADP+ + H2O  (cytosol)
   Genes: EcHS_A0954

217. ribonucleoside-diphosphate reductase
   a reduced thioredoxin + a ribonucleoside diphosphate → a 2'-deoxyribonucleoside 5'-diphosphate + an oxidized thioredoxin + H2O  (cytosol)
   Genes: (EcHS_A2811) or (EcHS_A2374) or (EcHS_A2812) or (EcHS_A2375) or (EcHS_A2929)

218. L-ribulokinase
   ATP + ribulose ⇌ ADP + L(or D)-ribulose 5-phosphate + H+  (cytosol)
   Genes: EcHS_A0067

219. holo-(acyl-carrier-protein) synthase
   an apo-AsbD acyl-carrier protein + CoA ⇌ adenosine 3',5'-bisphosphate + a holo-[AsbD acyl-carrier protein] + H+  (cytosol)
   Genes: EcHS_A2718

220. 3'(2'),5'-bisphosphate nucleotidase
   adenosine 3',5'-bisphosphate + H2O → phosphate + AMP  (cytosol)
   Genes: EcHS_A4468

221. holo-(acyl-carrier-protein) synthase
   an apo-[VibB aryl-carrier protein] + CoA ⇌ a holo-[VibB aryl-carrier protein] + adenosine 3',5'-bisphosphate + H+  (cytosol)
   Genes: EcHS_A2718

222. dihydroneopterin aldolase
   7,8-dihydromonapterin → glycolaldehyde + 6-(hydroxymethyl)-7,8-dihydropterin  (cytosol)
   Genes: EcHS_A3236

223. inositol-1-monophosphatase
   a myo-inositol monophosphate + H2O → myo-inositol + phosphate  (cytosol)
   Genes: EcHS_A2685

224. inositol-1-monophosphatase
   1D-myo-inositol 5-monophosphate + H2O → myo-inositol + phosphate  (cytosol)
   Genes: EcHS_A2685

225. inositol-1-monophosphatase
   1D-myo-inositol 6-monophosphate + H2O → myo-inositol + phosphate  (cytosol)
   Genes: EcHS_A2685

226. ATP-dependent RNA helicase SrmB
   wound RNA + ATP + H2O → an unwound RNA + ADP + phosphate + H+  (cytosol)
   Genes: (EcHS_A0851) or (EcHS_A2732) or (EcHS_A3996)

227. ATP-dependent DNA helicase RecG
   H2O + a supercoiled duplex DNA + ATP → ADP + phosphate + H+ + 2 a single stranded DNA  (cytosol)
   Genes: (EcHS_A3994) or (EcHS_A4046) or (EcHS_A3863) or (EcHS_A4038)

228. exodeoxyribonuclease VII, large subunit
   a single stranded DNA + H2O → a ribonucleoside 5'-monophosphate + a single-stranded oligodeoxyribonucleotide  (cytosol)
   Genes: (EcHS_A0493) or (EcHS_A2660)

229. endonuclease 4
   a single stranded DNA + H2O → a 5'-phosphooligonucleotide  (cytosol)
   Genes: EcHS_A2295

230. DNA primase
   a single stranded DNA + a ribonucleoside triphosphate → ssDNA/pppN(pN)n-1 hybrid + diphosphate  (cytosol)
   Genes: EcHS_A3246

231. dihydropyrimidinase
   hydantoin + H2O ⇌ N-carbamoylglycine + H+  (cytosol)
   Genes: EcHS_A3033

232. peptidoglycan transpeptidase (Gram-negative bacteria)
   2 a peptidoglycan dimer (meso-diaminopimelate containing) → a peptidoglycan with D,D cross-links (meso-diaminopimelate containing) + D-alanine  (cytosol)
   Genes: (EcHS_A0900) or (EcHS_A2148) or (EcHS_A3374)

233. 4-hydroxybenzoate polyprenyl transferase
   an isoprenoid diphosphate + 4-Hydroxybenzoate → a 4-hydroxy-3-polyprenylbenzoate + diphosphate  (cytosol)
   Genes: EcHS_A4280

234. ribosomal RNA large subunit methyltransferase A
   S-adenosyl-L-methionine + a guanine745 in 23S rRNA → an N1-methylguanine745 in 23S rRNA + S-adenosyl-L-homocysteine + H+  (cytosol)
   Genes: EcHS_A1912

235. ribosomal RNA small subunit methyltransferase C
   S-adenosyl-L-methionine + a guanine1207 in 16S rRNA → S-adenosyl-L-homocysteine + an N2-methylguanine1207 in 16S rRNA + H+  (cytosol)
   Genes: EcHS_A4605

236. ribosomal RNA small subunit methyltransferase B
   S-adenosyl-L-methionine + a cytosine967 in 16S rRNA → a 5-methylcytosine967 in 16S rRNA + S-adenosyl-L-homocysteine + H+  (cytosol)
   Genes: EcHS_A3482

237. 23S rRNA (uracil-5-)-methyltransferase RumB
   S-adenosyl-L-methionine + a uracil747 in 23S rRNA → a 5-methyluracil747 in 23S rRNA + S-adenosyl-L-homocysteine + H+  (cytosol)
   Genes: EcHS_A0962

238. 23S rRNA (uracil-5-)-methyltransferase RumA
   S-adenosyl-L-methionine + a uracil1939 in 23S rRNA → a 5-methyluracil1939 in 23S rRNA + S-adenosyl-L-homocysteine + H+  (cytosol)
   Genes: EcHS_A2929

239. 3-demethylubiquinone-9 3-O-methyltransferase
   S-adenosyl-L-methionine + a 3-demethyubiquinol → an ubiquinol + S-adenosyl-L-homocysteine + H+  (cytosol)
   Genes: EcHS_A2372

240. cytochrome o ubiquinol oxidase
   2 an ubiquinol [cytosol] + dioxygen [cytosol] + 8 H+ [cytosol] → 2 a ubiquinone [cytosol] + 8 H+ [extracellular] + 2 H2O [cytosol]
   Genes: (EcHS_A0506) or (EcHS_A0505) or (EcHS_A0504) or (EcHS_A0507)

241. RXN-11811
   ammonia + H+ ⇌ ammonium  (cytosol)

242. ribosomal small subunit pseudouridine synthase A
   a uridine516 in 16S rRNA → a 16S rRNA pseudouridine516  (cytosol)
   Genes: EcHS_A2321

243. ribosomal large subunit pseudouridine synthase D
   uridine2457 in 23S rRNA → a pseudouridine2457 in 23S rRNA  (cytosol)
   Genes: (EcHS_A4258) or (EcHS_A2752) or (EcHS_A1255)

244. ribosomal large subunit pseudouridine synthase D
   a uridine2604 in 23S rRNA → a pseudouridine2604 in 23S rRNA  (cytosol)
   Genes: (EcHS_A4258) or (EcHS_A2752)

245. ribosomal large subunit pseudouridine synthase D
   uridine2605 in 23S rRNA → a pseudouridine2605 in 23S rRNA  (cytosol)
   Genes: (EcHS_A4258) or (EcHS_A2752) or (EcHS_A1360) or (EcHS_A1378)

246. ribosomal large subunit pseudouridine synthase D
   a 23S rRNA uridine1911/1915/1917 → a pseudouridine1911/1915/1917 in 23S rRNA  (cytosol)
   Genes: (EcHS_A4258) or (EcHS_A2752)

247. ribosomal large subunit pseudouridine synthase D
   uridine955/2504/2580 in 23S rRNA → a pseudouridine955/2504/2580 in 23S rRNA  (cytosol)
   Genes: (EcHS_A4258) or (EcHS_A2752) or (EcHS_A1208)

248. tRNA pseudouridine synthase C
   a uridine55 in tRNA → a pseudouridine55 in tRNA  (cytosol)
   Genes: EcHS_A2935

249. tRNA pseudouridine synthase C
   a uridine65 in tRNA → a pseudouridine65 in tRNA  (cytosol)
   Genes: EcHS_A2935

250. tRNA pseudouridine synthase C
   a uridine13 in tRNA → a pseudouridine13 in tRNA  (cytosol)
   Genes: EcHS_A2935

251. ribosomal large subunit pseudouridine synthase D
   a uridine32 in tRNA → a pseudouridine32 in tRNA  (cytosol)
   Genes: (EcHS_A4258) or (EcHS_A2752) or (EcHS_A2935)

252. alpha-galactosidase
   an α-D-galactoside + H2O → α-D-galactopyranose + a non galactosylated galactose acceptor  (cytosol)
   Genes: EcHS_A4360

253. 3-phenylpropionate dioxygenase ferredoxin--NAD(+) reductase component
   a reduced 2[4Fe-4s] ferredoxin + NAD+ + H+ ⇌ an oxidized 2[4Fe-4s] ferredoxin + NADH  (cytosol)
   Genes: EcHS_A2694

254. tRNA (guanine-N1)-methyltransferase
   S-adenosyl-L-methionine + a guanine37 in tRNA → an N1-methylguanine37 in tRNA + S-adenosyl-L-homocysteine + H+  (cytosol)
   Genes: EcHS_A2766

255. L-asparaginyl-tRNAasn hydrolase
   an L-asparaginyl-[tRNAAsn] + H2O → L-asparagine + tRNAAsn + H+  (cytosol)
   Genes: (EcHS_A0194) or (EcHS_A0263) or (EcHS_A1309)

256. putative hypoxanthine oxidase XdhD
   an organic molecule + H2O + 2 dioxygen → an alcohol + 2 superoxide + 2 H+  (cytosol)
   Genes: EcHS_A3041

257. putative zeta toxin
   ATP + UDP-N-acetyl-α-D-glucosamine → ADP + UDP-N-acetyl-α-D-glucosamine 3'-phosphate + H+  (cytosol)
   Genes: EcHS_A4262

258. 3-isopropylmalate dehydratase
   (2R,3S)-3-isopropylmalate ⇌ (2S)-2-isopropylmalate  (cytosol)
   Genes: (EcHS_A0077) or (EcHS_A0076)

259. phosphatidylglycerophosphatase B
   phosphatidylglycerolphosphate (1-oleoyl, 2-palmitoyl) + H2O → 1-oleoyl-2-palmitoyl-phosphatidylglycerol + phosphate  (cytosol)
   Genes: (EcHS_A0489) or (EcHS_A1389)

260. RXN-13329
   H+ + 2-iminoacetate + H2O → glyoxylate + ammonium  (cytosol)

261. siroheme synthase
   2 S-adenosyl-L-methionine + uroporphyrinogen-III → 2 S-adenosyl-L-homocysteine + precorrin-2 + H+  (cytosol)
   Genes: EcHS_A3564

262. alkanesulfonate monooxygenase, FMNH(2)-dependent
   isethionate + FMNH2 + dioxygen → glycolaldehyde + sulfite + H2O + FMN + 2 H+  (cytosol)
   Genes: EcHS_A1044

263. acyl-CoA thioesterase II
   (5Z,8Z,11Z,14Z,17Z)-icosapentaenoyl-CoA + H2O → (5Z,8Z,11Z,14Z,17Z)-icosapentaenoate + CoA + H+  (cytosol)
   Genes: (EcHS_A0529) or (EcHS_A1362)

264. acyl-CoA thioesterase II
   dihomo γ-linolenoyl-CoA + H2O → di-homo-γ-linolenate + CoA + H+  (cytosol)
   Genes: (EcHS_A0529) or (EcHS_A1362)

265. RXN-13459
   (2Z)-2-hydroxypenta-2,4-dienoate ⇌ (3E)-2-oxopent-3-enoate  (cytosol)

266. RXN-13460
   (S)-4-hydroxy-2-oxopentanoate → (2Z)-2,4-dihydroxypent-2-enoate  (cytosol)

267. acetaldehyde dehydrogenase
   isobutanal + CoA + NAD+ ⇌ isobutanoyl-CoA + NADH + H+  (cytosol)
   Genes: (EcHS_A0415) or (EcHS_A1350)

268. sophorosyloxyfatty acid 6',6''-diacetate acetylesterase
   a sophorosyloxyfatty acid 6',6''-diacetate + H2O → a sophorosyloxyfatty acid O(6'')-acetate + acetate + H+  (cytosol)
   Genes: EcHS_A0553

269. acetyl esterase
   a sophorosyloxyfatty acid O(6'')-acetate + H2O → a sophorosyloxyfatty acid + acetate + H+  (cytosol)
   Genes: EcHS_A0553

270. aconitate hydratase 1
   citrate ⇌ D-threo-isocitrate  (cytosol)
   Genes: (EcHS_A1387) or (EcHS_A0122)

271. isocitrate dehydrogenase (NADP+)
   D-threo-isocitrate + NADP+ ⇌ oxalosuccinate + NADPH + H+  (cytosol)
   Genes: EcHS_A1256

272. isocitrate dehydrogenase, NADP-dependent
   oxalosuccinate + H+ ⇌ 2-oxoglutarate + CO2  (cytosol)
   Genes: EcHS_A1256

273. alkylated DNA repair protein AlkB
   a methylated nucleobase within DNA + dioxygen + 2-oxoglutarate → a nucleobase within DNA + CO2 + formaldehyde + succinate  (cytosol)
   Genes: EcHS_A2351

274. alkylated DNA repair protein AlkB
   an N1-methyladenine in DNA + 2-oxoglutarate + dioxygen → an adenine in DNA + CO2 + formaldehyde + succinate  (cytosol)
   Genes: EcHS_A2351

275. retron EC67 DNA adenine methylase
   S-adenosyl-L-methionine + an adenine in DNA → S-adenosyl-L-homocysteine + an N6-methyladenine in DNA + H+  (cytosol)
   Genes: (EcHS_A0917) or (EcHS_A3583)

276. alkylated DNA repair protein AlkB
   an N3-methylcytosine in DNA + 2-oxoglutarate + dioxygen → a cytosine in DNA + CO2 + formaldehyde + succinate + H+  (cytosol)
   Genes: EcHS_A2351

277. DNA-cytosine methyltransferase
   S-adenosyl-L-methionine + a cytosine in DNA → a 5-methylcytosine in DNA + S-adenosyl-L-homocysteine + H+  (cytosol)
   Genes: EcHS_A2063

278. alkylated DNA repair protein AlkB
   1-methyl-dAMP + 2-oxoglutarate + dioxygen → dAMP + formaldehyde + succinate + CO2  (cytosol)
   Genes: EcHS_A2351

279. alkylated DNA repair protein AlkB
   1-methyl-dATP + 2-oxoglutarate + dioxygen → dATP + formaldehyde + succinate + CO2  (cytosol)
   Genes: EcHS_A2351

280. RXN-14290
   dATP + 2 hydroxyl radical → 2-hydroxy-dATP + H2O  (cytosol)

281. CTP pyrophosphohydrolase
   2-hydroxy-dATP + H2O → 2-hydroxy-dAMP + diphosphate + H+  (cytosol)
   Genes: EcHS_A1843

282. dATP pyrophosphohydrolase
   dATP + H2O → dAMP + diphosphate + H+  (cytosol)
   Genes: EcHS_A1958

283. alkylated DNA repair protein AlkB
   N1-methyladenine + dioxygen + 2-oxoglutarate → adenine + CO2 + formaldehyde + succinate  (cytosol)
   Genes: EcHS_A2351

284. RXN-15139
   adenine + 2 hydroxyl radical → isoguanine + H2O  (cytosol)

285. alkylated DNA repair protein AlkB
   an N1-ethyladenine in DNA + 2-oxoglutarate + dioxygen → an adenine in DNA + acetaldehyde + succinate + CO2  (cytosol)
   Genes: EcHS_A2351

286. cobinamide kinase/cobinamide phosphate guanyltransferase
   adenosylcobinamide + GTP → adenosyl-cobinamide phosphate + GDP + H+  (cytosol)
   Genes: EcHS_A2116

287. 2',3'-cyclic-nucleotide 2'-phosphodiesterase
   guanosine 2',3'-cyclic monophosphate + H2O → guanosine 3'-monophosphate + H+  (cytosol)
   Genes: EcHS_A4467

288. glycerophosphoryl diester phosphodiesterase
   glycerophosphoglycerol + H2O → glycerol + sn-glycerol 3-phosphate + H+  (cytosol)
   Genes: (EcHS_A2379) or (EcHS_A3646)

289. glycerol-3-phosphate dehydrogenase
   sn-glycerol 3-phosphate + ubiquinone-8 → ubiquinol-8 + glycerone phosphate  (cytosol)
   Genes: (EcHS_A2384) or (EcHS_A3623) or (EcHS_A2383) or (EcHS_A2382)

290. sn-glycerol 3-phosphate:ubiquinone oxidoreductase
   ubiquinone-6 + sn-glycerol 3-phosphate → ubiquinol-6 + glycerone phosphate  (cytosol)
   Genes: (EcHS_A2384) or (EcHS_A3623) or (EcHS_A2383) or (EcHS_A2382)

291. 2',3'-cyclic-nucleotide 2'-phosphodiesterase
   uridine 2'3'-cyclic monophosphate + H2O → uridine 3'-monophosphate + H+  (cytosol)
   Genes: EcHS_A4467

292. 2',3'-cyclic-nucleotide 2'-phosphodiesterase
   cytidine 2',3'-cyclic monophosphate + H2O → cytidine-3'-monophosphate + H+  (cytosol)
   Genes: EcHS_A4467

293. 2',3'-cyclic-nucleotide 2'-phosphodiesterase
   adenosine 2',3'-cyclic monophosphate + H2O → adenosine 3'-monophosphate + H+  (cytosol)
   Genes: EcHS_A4467

294. pyruvate kinase I
   phosphoenolpyruvate + GDP + H+ → pyruvate + GTP  (cytosol)
   Genes: (EcHS_A1947) or (EcHS_A1757)

295. cytosine deaminase
   H+ + 5-fluorocytosine + H2O → 5-fluorouracil + ammonium  (cytosol)
   Genes: EcHS_A0402

296. glycerophosphoryl diester phosphodiesterase
   glycerophosphoserine + H2O → sn-glycerol 3-phosphate + L-serine + H+  (cytosol)
   Genes: (EcHS_A2379) or (EcHS_A3646)

297. L-serine ammonia-lyase
   L-serine → ammonium + pyruvate  (cytosol)
   Genes: (EcHS_A3300) or (EcHS_A2941) or (EcHS_A1904)

298. tryptophan synthase
   (1S,2R)-1-C-(indol-3-yl)glycerol 3-phosphate + L-serine → L-tryptophan + H2O + D-glyceraldehyde 3-phosphate  (cytosol)
   Genes: (EcHS_A1369) or (EcHS_A1370)

299. fructose-6-phosphate aldolase 1
   β-D-fructofuranose 6-phosphate ⇌ dihydroxyacetone + D-glyceraldehyde 3-phosphate  (cytosol)
   Genes: (EcHS_A0883) or (EcHS_A4181)

300. PTS-dependent dihydroxyacetone kinase
   an [HPr protein]-Nπ-phospho-L-histidine + dihydroxyacetone → an [HPr]-L-histidine + glycerone phosphate  (cytosol)
   Genes: EcHS_A1302

301. phosphoenolpyruvate-protein phosphotransferase
   phosphoenolpyruvate + an [HPr]-L-histidine → pyruvate + an [HPr protein]-Nπ-phospho-L-histidine  (cytosol)
   Genes: (EcHS_A2520) or (EcHS_A4182) or (EcHS_A2975) or (EcHS_A2551)

302. phosphoenolpyruvate-protein phosphotransferase
   an [HPr]-L-histidine + a [PTS enzyme I]-Nπ-phospho-L-histidine → a [PTS enzyme I]-L-histidine + an [HPr protein]-Nπ-phospho-L-histidine  (cytosol)
   Genes: (EcHS_A2520) or (EcHS_A4182) or (EcHS_A2975) or (EcHS_A2551)

303. phosphoenolpyruvate-protein phosphotransferase
   phosphoenolpyruvate + a [PTS enzyme I]-L-histidine → pyruvate + a [PTS enzyme I]-Nπ-phospho-L-histidine  (cytosol)
   Genes: (EcHS_A2520) or (EcHS_A4182) or (EcHS_A2975) or (EcHS_A2551)

304. PTS-dependent dihydroxyacetone kinase
   phosphoenolpyruvate + an [HPr]-L-histidine → an [HPr protein]-Nπ-phospho-L-histidine + pyruvate  (cytosol)
   Genes: EcHS_A1302

305. tryptophanase
   L-tryptophan + H2O → indole + pyruvate + ammonium  (cytosol)
   Genes: EcHS_A3922

306. pyruvate kinase I
   phosphoenolpyruvate + dADP + H+ → pyruvate + dATP  (cytosol)
   Genes: (EcHS_A1947) or (EcHS_A1757)

307. cytosine deaminase
   5-methylcytosine + H2O + H+ → thymine + ammonium  (cytosol)
   Genes: EcHS_A0402

308. pyruvate kinase I
   phosphoenolpyruvate + dGDP + H+ → pyruvate + dGTP  (cytosol)
   Genes: (EcHS_A1947) or (EcHS_A1757)

309. deoxyguanosinetriphosphate triphosphohydrolase
   H2O + dGTP → H+ + triphosphate + 2'-deoxyguanosine  (cytosol)
   Genes: EcHS_A0164

310. L-threonine 3-dehydrogenase
   L-threonine + NAD+ → aminoacetone + CO2 + NADH  (cytosol)
   Genes: EcHS_A3828

311. N-acetylmuramoyl-L-alanine amidase
   N-acetyl-α-D-muramoyl-L-alanine(1-) + H2O → L-alanine + N-acetyl-D-muramate  (cytosol)
   Genes: (EcHS_A4411) or (EcHS_A2963) or (EcHS_A0114) or (EcHS_A2572) or (EcHS_A0971)

312. 5-amino-4-imidazolecarboxamide phosphoribosyltransferase
   5-amino-4-imidazolecarboxyamide + 5-phospho-α-D-ribose 1-diphosphate → 5-amino-1-(5-phospho-D-ribosyl)imidazole-4-carboxamide + diphosphate  (cytosol)
   Genes: EcHS_A0546

313. maltodextrin glucosidase
   maltoheptaose + H2O → maltohexaose + D-glucopyranose  (cytosol)
   Genes: EcHS_A0473

314. maltodextrin glucosidase
   maltohexaose + H2O → maltopentaose + D-glucopyranose  (cytosol)
   Genes: EcHS_A0473

315. rxn02265
   preuroporphyrinogen → uroporphyrinogen-I + H2O  (cytosol)

316. uroporphyrinogen decarboxylase
   uroporphyrinogen-I + 4 H+ → coproporphyrinogen I + 4 CO2  (cytosol)
   Genes: EcHS_A4231

317. copper-exporting ATPase
   Cu+ [cytosol] + ATP [cytosol] + H2O [cytosol] → Cu+ [extracellular] + ADP [cytosol] + phosphate [cytosol] + H+ [cytosol]
   Genes: EcHS_A0563

318. enterochelin esterase
   enterobactin + H2O → N-(2,3-dihydroxybenzoyl)-L-serine trimer + H+  (cytosol)
   Genes: EcHS_A0634

319. enterochelin esterase
   N-(2,3-dihydroxybenzoyl)-L-serine trimer + H2O → N-(2,3-dihydroxybenzoyl)-L-serine dimer + N-(2,3-dihydroxybenzoyl)-L-serine + H+  (cytosol)
   Genes: EcHS_A0634

320. enterochelin esterase
   N-(2,3-dihydroxybenzoyl)-L-serine dimer + H2O → 2 N-(2,3-dihydroxybenzoyl)-L-serine + H+  (cytosol)
   Genes: EcHS_A0634

321. RXN-14806
   D-Arabinose ⇌ aldehydo-D-arabinose  (cytosol)

322. RXN-14850
   D-altropyranose ⇌ aldehydo-D-altrose  (cytosol)

323. RXN-14904
   α-D-ribofuranose ⇌ β-D-ribofuranose  (cytosol)

324. ribose pyranase
   β-D-ribofuranose ⇌ aldehydo-D-ribose  (cytosol)

325. RXN-14882
   aldehydo-D-ribose ⇌ D-ribofuranose  (cytosol)

326. crotonobetainyl-CoA:carnitine CoA-transferase
   crotonobetainyl-CoA + L-carnitine ⇌ crotono-betaine + (R)-carnitinyl-CoA  (cytosol)
   Genes: EcHS_A0042

327. L-fucose isomerase
   D-altropyranose ⇌ keto-D-psicose  (cytosol)
   Genes: EcHS_A2946

328. N-acetylneuraminate lyase
   N-acetyl-β-neuraminate → N-acetyl-β-D-mannosamine + pyruvate  (cytosol)
   Genes: EcHS_A3413

329. alkanesulfonate monooxygenase, FMNH(2)-dependent
   3-(N-morpholino)propanesulfonate + FMNH2 + dioxygen → 3-(N-morpholino)propanal + sulfite + H2O + FMN + 2 H+  (cytosol)
   Genes: EcHS_A1044

330. NADP-dependent l-serine/l-allo-threonine dehydrogenase ydfg
   L-allo-threonine + NADP+ → L-2-amino-3-oxobutanoate + NADPH + H+  (cytosol)
   Genes: EcHS_A1629

331. NADP-dependent l-serine/l-allo-threonine dehydrogenase ydfg
   L-allo-threonine + NADP+ → aminoacetone + CO2 + NADPH  (cytosol)
   Genes: EcHS_A1629

332. holo-(acyl-carrier-protein) synthase
   an apo-[LYS2 L-2-aminoadipyl-carrier-protein] + CoA → adenosine 3',5'-bisphosphate + a holo-[LYS2 L-2-aminoadipyl-carrier-protein] + H+  (cytosol)
   Genes: EcHS_A2718

333. RXN-16765
   NADPH → 1,2-dihydro-β-NADP  (cytosol)

334. N-acetylmuramoyl-L-alanine amidase
   a peptidoglycan dimer with pentapeptide stems (meso-diaminopimelate containing) + H2O → a peptidoglycan dimer with pentapeptide stem (meso-diaminopimelate containing) + L-alanyl-γ-D-glutamyl-meso-2,6-diaminopimeloyl-D-alanyl-D-alanine  (cytosol)
   Genes: (EcHS_A4411) or (EcHS_A2963) or (EcHS_A0114) or (EcHS_A2572) or (EcHS_A0971)

335. lipoate-protein ligase A
   a [lipoyl-carrier protein]-L-lysine + (R)-lipoate + ATP → a [lipoyl-carrier protein]-N6-[(R)-lipoyl]-L-lysine + AMP + diphosphate + H+  (cytosol)
   Genes: EcHS_A4621

336. lytic murein transglycosylase B
   a mature peptidoglycan (meso-diaminopimelate containing) → a mature peptidoglycan strand (non-reducing terminus) + a mature peptidoglycan with (L-alanyl-γ-D-glutamyl-meso-2,6-diaminopimeloyl-D-alanine) tetrapeptide  (cytosol)
   Genes: (EcHS_A1295) or (EcHS_A3124) or (EcHS_A0215) or (EcHS_A2837)

337. lytic murein transglycosylase B
   a nascent peptidoglycan (meso-DAP containing) → a nascent peptidoglycan (meso-DAP containing) with GlcNAc terminus + a mature peptidoglycan with (L-alanyl-γ-D-glutamyl-meso-2,6-diaminopimeloyl-D-alanine) tetrapeptide  (cytosol)
   Genes: (EcHS_A2837) or (EcHS_A3124) or (EcHS_A0215) or (EcHS_A1295)

338. RXN-17752
   3-oxo-5,6-didehydrosuberyl-CoA semialdehyde → 2-hydroxycyclohepta-1,4,6-triene-1-carboxyl-CoA + H2O  (cytosol)

339. alpha-galactosidase
   melibionate + H2O → α-D-galactopyranose + D-gluconate  (cytosol)
   Genes: EcHS_A4360

340. alpha-galactosidase
   p-nitrophenyl-α-D-galactopyranoside + H2O → Galactose + 4-nitrophenol + H+  (cytosol)
   Genes: EcHS_A4360

341. leucyl/phenylalanyl-tRNA--protein transferase
   an L-phenylalanyl-[tRNAPhe] + an N-terminal arginyl-[protein] → L-phenylalanyl-L-arginyl-[protein] + a tRNAPhe + H+  (cytosol)
   Genes: EcHS_A0989

342. leucyl/phenylalanyl-tRNA--protein transferase
   an L-phenylalanyl-[tRNAPhe] + an N-terminal L-lysyl-[protein] → L-phenylalanyl-L-lysyl-[protein] + a tRNAPhe + H+  (cytosol)
   Genes: EcHS_A0989

343. imidazole glycerol phosphate synthase, glutamine amidotransferase
   phosphoribulosylformimino-AICAR-phosphate + ammonium → D-erythro-1-(imidazol-4-yl)-glycerol 3-phosphate + 5-amino-1-(5-phospho-D-ribosyl)imidazole-4-carboxamide + H2O + H+  (cytosol)
   Genes: (EcHS_A2164) or (EcHS_A2162)

344. RXN-18031
   carbonic acid ⇌ hydrogencarbonate + H+  (cytosol)

345. carbamate kinase
   ammonium + ATP + hydrogencarbonate ⇌ carbamoyl phosphate + ADP + H2O + H+  (cytosol)
   Genes: (EcHS_A3034) or (EcHS_A0595)

346. RXN-17753
   carbamoyl phosphate → cyanate + phosphate + H+  (cytosol)

347. cyanate hydratase
   cyanate + hydrogencarbonate + 3 H+ → ammonium + 2 CO2  (cytosol)
   Genes: EcHS_A0405

348. RXN-18032
   hydrogencarbonate ⇌ carbonate + H+  (cytosol)

349. carbamate kinase
   carbamate + H2O + H+ ⇌ hydrogencarbonate + ammonium  (cytosol)
   Genes: (EcHS_A3034) or (EcHS_A0595)

350. 4-alpha-glucanotransferase
   a long-linear α-D-glucan + α-D-glucopyranose ⇌ 2 a short 1,4-α-D-glucan  (cytosol)
   Genes: EcHS_A3614

351. dihydrofolate reductase
   a folate + NADPH + H+ → a 7,8-dihydrofolate + NADP+  (cytosol)
   Genes: EcHS_A0054

352. RXN-18392
   2-dehydro-3-deoxy-D-octonate ⇌ 3-deoxy-α-D-manno-2-octulosonate  (cytosol)

353. formamidopyrimidine-DNA glycosylase
   a 7,8-dihydro-8-oxoguanine in DNA + H2O → 7,8-dihydro-8-oxoguanine + a 5'-phospho-[DNA] + a [DNA]-nucleotide-3'-phosphate + 4-oxo-2-pentenal + 2 H+  (cytosol)
   Genes: EcHS_A3844

354. 2-polyprenylphenol 6-hydroxylase
   a 2-(all-trans-polyprenyl)phenol + dioxygen + NADPH + H+ → a 3-(all-trans-polyprenyl)benzene-1,2-diol + H2O + NADP+  (cytosol)
   Genes: EcHS_A4059

355. riboflavin biosynthesis protein RibF
   roseoflavin + ATP → roseoflavin 5'-phosphate + ADP + H+  (cytosol)
   Genes: EcHS_A0027

356. riboflavin biosynthesis protein RibF
   roseoflavin 5'-phosphate + ATP + H+ → roseoflavin adenine dinucleotide + diphosphate  (cytosol)
   Genes: EcHS_A0027

357. exodeoxyribonuclease V
   a Chi-site containing double stranded DNA with a blunt end + ATP + H2O + a RecA DNA recombination and repair protein → a double stranded DNA with a RecA protein loaded 3' overhang + ADP + phosphate + H+  (cytosol)
   Genes: (EcHS_A2968) or (EcHS_A2966) or (EcHS_A2965)

358. dihydrofolate reductase
   7,8-dihydrofolate monoglutamate + NADPH + H+ → 5,6,7,8-tetrahydrofolate + NADP+  (cytosol)
   Genes: EcHS_A0054

359. D-cysteine desulfhydrase
   D-cysteine → hydrogen sulfide + 2-aminoprop-2-enoate  (cytosol)
   Genes: EcHS_A2018

360. holo-(acyl-carrier-protein) synthase
   an apo [peptidyl-carrier protein] + CoA → adenosine 3',5'-bisphosphate + a holo [peptidyl-carrier protein] + H+  (cytosol)
   Genes: EcHS_A2718

361. tRNA(Ile)-lysidine synthase
   a cytidine34 in tRNAIle2 + L-lysine + ATP → a lysidine34 in tRNAIle2 + AMP + diphosphate + 2 H+  (cytosol)
   Genes: EcHS_A0190

362. trimethylamine-N-oxide reductase
   trimethylamine N-oxide + 2 a reduced TorC protein + 3 H+ → trimethylamine + 2 an oxidized TorC protein + H2O  (cytosol)
   Genes: (EcHS_A1967) or (EcHS_A1968) or (EcHS_A1108)

363. trimethylamine-N-oxide reductase
   trimethylamine N-oxide + 2 a reduced TorY protein + 3 H+ → trimethylamine + 2 an oxidized TorY protein + H2O  (cytosol)
   Genes: (EcHS_A1967) or (EcHS_A1968) or (EcHS_A1108)

364. beta-galactosidase, subunit alpha
   p-nitrophenyl-β-D-galactoside + H2O → 4-nitrophenol + Galactose + H+  (cytosol)
   Genes: (EcHS_A3258) or (EcHS_A0408)

365. pectinesterase
   a pectin + H2O → H+ + a pectate + methanol  (cytosol)
   Genes: EcHS_A0826

366. catalase HPII
   methanol + hydrogen peroxide → formaldehyde + 2 H2O  (cytosol)
   Genes: (EcHS_A1813) or (EcHS_A4176)

367. sulfatase
   4-nitrocatecholsulfate + H2O → H+ + 4-nitrocatechol + sulfate  (cytosol)
   Genes: (EcHS_A4354) or (EcHS_A3747) or (EcHS_A1583) or (EcHS_A4189)

368. RXN-20459
   S-adenosyl-L-methionine ⇌ (R)-S-adenosyl-L-methionine  (cytosol)

369. glycerophosphoryl diester phosphodiesterase
   an sn-glycero-3-phospho-N-(acyl)ethanolamine + H2O → an N-acylethanolamine + sn-glycerol 3-phosphate + H+  (cytosol)
   Genes: (EcHS_A2379) or (EcHS_A3646)

370. 3-dehydroquinate synthase
   3-deoxy-D-arabino-heptulosonate 7-phosphate → 3-deoxy-D-arabino-heptulopyranuronate 7-phosphate  (cytosol)
   Genes: EcHS_A3585

371. 3-dehydroquinate synthase
   3-deoxy-D-arabino-heptulopyranuronate 7-phosphate → 3-dehydroquinate + phosphate  (cytosol)
   Genes: EcHS_A3585

372. tRNA 2-selenouridine synthase
   a 5-carboxymethylaminomethyl-2-thiouridine34 in tRNA + geranyl diphosphate + selenophosphate + H2O → a 5-carboxymethylaminomethyl-2-selenouridine34 in tRNA + (2E)-3,7-dimethylocta-2,6-diene-1-thiol + diphosphate + phosphate  (cytosol)
   Genes: EcHS_A0577

373. multidrug ABC transporter, permease/ATP-binding protein
   ATP [cytosol] + an oligomycin [cytosol] + H2O [cytosol] → ADP [cytosol] + phosphate [cytosol] + an oligomycin [extracellular]
   Genes: (EcHS_A0526) or (EcHS_A0525)

374. beta-lactamase precursor
   ampicillin + H2O → (4S)-2-[(S)-[(2R)-2-amino-2-phenylacetamido](carboxylato)methyl]-5,5-dimethyl-1,3-thiazolidine-4-carboxylate + H+  (cytosol)
   Genes: (EcHS_A4394) or (EcHS_A2566)

375. cytochrome bd-II oxidase
   2 a menaquinol [cytosol] + 4 H+ [cytosol] + dioxygen [cytosol] → 2 a menaquinone [cytosol] + 4 H+ [extracellular] + 2 H2O [cytosol]
   Genes: (EcHS_A1087) or (EcHS_A1086)

376. 2,4-dienoyl-CoA reductase
   a (2E,4E)-2,4-dienoyl-CoA + NADPH + H+ → a (2E)-2-enoyl-CoA + NADP+  (cytosol)
   Genes: EcHS_A3263

377. 2,4-dienoyl-CoA reductase
   a (2E,4Z)-2,4-dienoyl-CoA + NADPH + H+ → a (2E)-2-enoyl-CoA + NADP+  (cytosol)
   Genes: EcHS_A3263

378. pyruvate dehydrogenase (cytochrome)
   hydroxypyruvate + CoA + NAD+ → glycolyl-CoA + CO2 + NADH  (cytosol)
   Genes: EcHS_A0975

379. RXN-21230
   a 6,7-dihydropteridine → a 7,8-dihydropteridine  (cytosol)

380. DNA-(apurinic or apyrimidinic site) lyase (Fpg type)
   a pyrimidine base lesion in DNA + H2O → a 5'-phospho-[DNA] + a [DNA]-nucleotide-3'-phosphate + 4-oxo-2-pentenal + a modified nucleobase  (cytosol)
   Genes: EcHS_A0762

381. anaerobic ribonucleoside-triphosphate reductase
   ATP + a reduced thioredoxin → dATP + an oxidized thioredoxin + H2O  (cytosol)
   Genes: EcHS_A4492

382. anaerobic ribonucleoside-triphosphate reductase
   GTP + a reduced thioredoxin → dGTP + an oxidized thioredoxin + H2O  (cytosol)
   Genes: EcHS_A4492

383. formamidopyrimidine-DNA glycosylase
   a purine base lesion in DNA + H2O → a [DNA]-nucleotide-3'-phosphate + a 5'-phospho-[DNA] + 4-oxo-2-pentenal + a modified nucleobase  (cytosol)
   Genes: EcHS_A3844

384. endonuclease V
   a deoxyinosine in DNA + H2O → a deoxyinosine-[DNA]-3'-hydroxyl + a 5'-phospho-[DNA] + H+  (cytosol)
   Genes: EcHS_A4232

385. beta-N-acetylhexosaminidase
   N-acetyl-β-D-glucosaminyl-(1 → 4)-N-acetyl-β-D-muramate + H2O → N-acetyl-β-D-glucosamine + N-acetyl-D-muramate  (cytosol)
   Genes: EcHS_A1230

386. porphobilinogen deaminase
   a holo-[hydroxymethylbilane synthase] + porphobilinogen → a holo [hydroxymethylbilane synthase] ES intermediate + ammonium  (cytosol)
   Genes: EcHS_A4025

387. porphobilinogen deaminase
   a holo [hydroxymethylbilane synthase] ES intermediate + porphobilinogen → a [hydroxymethylbilane synthase] ES2 intermediate + ammonium  (cytosol)
   Genes: EcHS_A4025

388. aldehyde ferredoxin oxidoreductase
   crotonaldehyde + H2O + 2 an oxidized ferredoxin [iron-sulfur] cluster → crotonate + 3 H+ + 2 a reduced ferredoxin [iron-sulfur] cluster  (cytosol)
   Genes: EcHS_A1754